One subsystem of OGalacModel (HelgeMonsson/MasterThesis), a genome-scale metabolic model of Escherichia coli str. K-12 substr. MG1655: 43 reactions and 17 genes.
The model file names no subsystems; reactions are grouped by the subsystem or pathway that their identifiers have in BiGG, VMH, KEGG or MetaCyc, so a group may be only a fragment of its pathway.

reaction | equation | compartment | EC | gene rule | PMID
Acetyl-CoA acyltransferase (hexadecanoyl-CoA), (r) | 3-Oxooctadecanoyl-CoA + Coenzyme A ⇌ Acetyl-CoA + Palmitoyl-CoA (n-C16:0CoA) | cytosol | - | fadI [b2342] or fadA [b3845] | -
Acetyl-CoA C-acetyltransferase | 2 Acetyl-CoA ⇌ Acetoacetyl-CoA + Coenzyme A | cytosol | 2.3.1.9 | atoB [b2224] or fadI [b2342] or fadA [b3845] | -
3-hydroxyacyl-CoA dehydrogenase (acetoacetyl-CoA) | Acetoacetyl-CoA + H+ + Nicotinamide adenine dinucleotide - reduced ⇌ (S)-3-Hydroxybutanoyl-CoA + Nicotinamide adenine dinucleotide | cytosol | 1.1.1.35 | fadB [b3846] or fadJ [b2341] | -
3-hydroxyacyl-CoA dehydratase (3-hydroxybutanoyl-CoA) | (S)-3-Hydroxybutanoyl-CoA ⇌ Crotonoyl-CoA + H2O | cytosol | 4.2.1.150, 4.2.1.17, 4.2.1.55 | fadJ [b2341] or fadB [b3846] | -
Acyl-CoA dehydrogenase (butanoyl-CoA) | Crotonoyl-CoA + Flavin adenine dinucleotide reduced → Butanoyl-CoA + Flavin adenine dinucleotide oxidized | cytosol | - | ydiO [b1695] | -
Acetyl-CoA C-acyltransferase (butanoyl-CoA) (r) | Acetyl-CoA + Butanoyl-CoA ⇌ 3-Oxohexanoyl-CoA + Coenzyme A | cytosol | 2.3.1.16, 2.3.1.9 | fadI [b2342] or fadA [b3845] | -
3-hydroxyacyl-CoA dehydrogenase (3-oxohexanoyl-CoA) | 3-Oxohexanoyl-CoA + H+ + Nicotinamide adenine dinucleotide - reduced ⇌ (S)-3-Hydroxyhexanoyl-CoA + Nicotinamide adenine dinucleotide | cytosol | 1.1.1.211, 1.1.1.35 | fadB [b3846] or fadJ [b2341] | -
3-hydroxyacyl-CoA dehydratase (3-hydroxyhexanoyl-CoA) | (S)-3-Hydroxyhexanoyl-CoA ⇌ H2O + Trans-Hex-2-enoyl-CoA | cytosol | 4.2.1.17, 4.2.1.74 | fadJ [b2341] or fadB [b3846] | -
Acyl-CoA dehydrogenase (hexanoyl-CoA) | Flavin adenine dinucleotide oxidized + Hexanoyl-CoA (n-C6:0CoA) ⇌ Flavin adenine dinucleotide reduced + Trans-Hex-2-enoyl-CoA | cytosol | 1.3.99.3 | fadE [b0221] | -
Acyl-CoA dehydrogenase (butanoyl-CoA) | Butanoyl-CoA + Flavin adenine dinucleotide oxidized → Crotonoyl-CoA + Flavin adenine dinucleotide reduced | cytosol | 1.3.3.6, 1.3.8.1, 1.3.8.7 | fadE [b0221] | -
Acetyl-CoA C-acyltransferase (hexanoyl-CoA) (r) | Acetyl-CoA + Hexanoyl-CoA (n-C6:0CoA) ⇌ 3-Oxooctanoyl-CoA + Coenzyme A | cytosol | 2.3.1.9 | fadI [b2342] or fadA [b3845] | -
3-hydroxyacyl-CoA dehydrogenase (3-oxooctanoyl-CoA) | 3-Oxooctanoyl-CoA + H+ + Nicotinamide adenine dinucleotide - reduced ⇌ (S)-3-Hydroxyoctanoyl-CoA + Nicotinamide adenine dinucleotide | cytosol | 1.1.1.211, 1.1.1.35 | fadB [b3846] or fadJ [b2341] | -
3-hydroxyacyl-CoA dehydratase (3-hydroxyoctanoyl-CoA) | (S)-3-Hydroxyoctanoyl-CoA ⇌ H2O + Trans-Oct-2-enoyl-CoA | cytosol | 4.2.1.17, 4.2.1.74 | fadJ [b2341] or fadB [b3846] | -
Acyl-CoA dehydrogenase (octanoyl-CoA) | Flavin adenine dinucleotide oxidized + Octanoyl-CoA (n-C8:0CoA) ⇌ Flavin adenine dinucleotide reduced + Trans-Oct-2-enoyl-CoA | cytosol | 1.3.3.6, 1.3.8.7, 1.3.8.8 | fadE [b0221] | -
Acetyl-CoA C-acyltransferase (octanoyl-CoA) (r) | Acetyl-CoA + Octanoyl-CoA (n-C8:0CoA) ⇌ 3-Oxodecanoyl-CoA + Coenzyme A | cytosol | 2.3.1.16, 2.3.1.9 | fadI [b2342] or fadA [b3845] | -
3-hydroxyacyl-CoA dehydrogenase (3-oxodecanoyl-CoA) | 3-Oxodecanoyl-CoA + H+ + Nicotinamide adenine dinucleotide - reduced ⇌ (S)-3-Hydroxydecanoyl-CoA + Nicotinamide adenine dinucleotide | cytosol | 1.1.1.211, 1.1.1.35 | fadB [b3846] or fadJ [b2341] | -
3-hydroxyacyl-CoA dehydratase (3-hydroxydecanoyl-CoA) | (S)-3-Hydroxydecanoyl-CoA ⇌ Trans-Dec-2-enoyl-CoA + H2O | cytosol | 4.2.1.17, 4.2.1.74 | fadJ [b2341] or fadB [b3846] | -
Acyl-CoA dehydrogenase (decanoyl-CoA) | Decanoyl-CoA (n-C10:0CoA) + Flavin adenine dinucleotide oxidized ⇌ Trans-Dec-2-enoyl-CoA + Flavin adenine dinucleotide reduced | cytosol | 1.3.99.3 | fadE [b0221] | -
Acetyl-CoA C-acyltransferase (decanoyl-CoA) (r) | Acetyl-CoA + Decanoyl-CoA (n-C10:0CoA) ⇌ 3-Oxododecanoyl-CoA + Coenzyme A | cytosol | 2.3.1.9 | fadA [b3845] or fadI [b2342] | -
3-hydroxyacyl-CoA dehydrogenase (3-oxododecanoyl-CoA) | 3-Oxododecanoyl-CoA + H+ + Nicotinamide adenine dinucleotide - reduced ⇌ (S)-3-Hydroxydodecanoyl-CoA + Nicotinamide adenine dinucleotide | cytosol | 1.1.1.211, 1.1.1.35 | fadB [b3846] or fadJ [b2341] | -
3-hydroxyacyl-CoA dehydratase (3-hydroxydodecanoyl-CoA) | (S)-3-Hydroxydodecanoyl-CoA ⇌ Trans-Dodec-2-enoyl-CoA + H2O | cytosol | 4.2.1.17, 4.2.1.74 | fadJ [b2341] or fadB [b3846] | -
Acyl-CoA dehydrogenase (dodecanoyl-CoA) | Dodecanoyl-CoA (n-C12:0CoA) + Flavin adenine dinucleotide oxidized ⇌ Trans-Dodec-2-enoyl-CoA + Flavin adenine dinucleotide reduced | cytosol | 1.3.3.6, 1.3.8.7, 1.3.8.8 | fadE [b0221] | -
Acetyl-CoA C-acyltransferase (dodecanoyl-CoA) (r) | Acetyl-CoA + Dodecanoyl-CoA (n-C12:0CoA) ⇌ 3-Oxotetradecanoyl-CoA + Coenzyme A | cytosol | 2.3.1.16, 2.3.1.9 | fadI [b2342] or fadA [b3845] | -
3-hydroxyacyl-CoA dehydrogenase (3-oxotetradecanoyl-CoA) | 3-Oxotetradecanoyl-CoA + H+ + Nicotinamide adenine dinucleotide - reduced ⇌ (S)-3-Hydroxytetradecanoyl-CoA + Nicotinamide adenine dinucleotide | cytosol | 1.1.1.211, 1.1.1.35 | fadB [b3846] or fadJ [b2341] | -
3-hydroxyacyl-CoA dehydratase (3-hydroxytetradecanoyl-CoA) | (S)-3-Hydroxytetradecanoyl-CoA ⇌ H2O + Trans-Tetradec-2-enoyl-CoA | cytosol | 4.2.1.17, 4.2.1.74 | fadJ [b2341] or fadB [b3846] | -
Acyl-CoA dehydrogenase (tetradecanoyl-CoA) | Flavin adenine dinucleotide oxidized + Tetradecanoyl-CoA (n-C14:0CoA) ⇌ Flavin adenine dinucleotide reduced + Trans-Tetradec-2-enoyl-CoA | cytosol | 1.3.3.6, 1.3.8.7, 1.3.8.8 | fadE [b0221] | -
3-cis-2-trans-enoyl-CoA isomerase | Tetradecenoyl-CoA (n-C14:1CoA) ⇌ Trans-Tetradec-2-enoyl-CoA | cytosol | 5.3.3.8 | fadB [b3846] | -
Acetyl-CoA C-acyltransferase (tetradecanoyl-CoA) (r) | Acetyl-CoA + Tetradecanoyl-CoA (n-C14:0CoA) ⇌ 3-Oxohexadecanoyl-CoA + Coenzyme A | cytosol | 2.3.1.155, 2.3.1.16, 2.3.1.9 | fadI [b2342] or fadA [b3845] | -
3-hydroxyacyl-CoA dehydrogenase (3-oxohexadecanoyl-CoA) | 3-Oxohexadecanoyl-CoA + H+ + Nicotinamide adenine dinucleotide - reduced ⇌ (S)-3-Hydroxyhexadecanoyl-CoA + Nicotinamide adenine dinucleotide | cytosol | 1.1.1.211, 1.1.1.35 | fadJ [b2341] or fadB [b3846] | -
3-hydroxyacyl-CoA dehydratase (3-hydroxyhexadecanoyl-CoA) | (S)-3-Hydroxyhexadecanoyl-CoA ⇌ H2O + Trans-Hexadec-2-enoyl-CoA | cytosol | 4.2.1.17, 4.2.1.74 | fadJ [b2341] or fadB [b3846] | -
Acyl-CoA dehydrogenase (hexadecanoyl-CoA) | Flavin adenine dinucleotide oxidized + Palmitoyl-CoA (n-C16:0CoA) ⇌ Flavin adenine dinucleotide reduced + Trans-Hexadec-2-enoyl-CoA | cytosol | 1.3.3.6, 1.3.8.7, 1.3.8.8 | fadE [b0221] | -
3-cis-2-trans-enoyl-CoA isomerase | Hexadecenoyl-CoA (n-C16:1CoA) ⇌ Trans-Hexadec-2-enoyl-CoA | cytosol | 5.3.3.8 | fadB [b3846] | -
Acetyl-CoA carboxylase | Acetyl-CoA + ATP + Bicarbonate → ADP + H+ + Malonyl CoA + Phosphate | cytosol | 6.4.1.2 | accD [b2316] and accB [b3255] and accC [b3256] and accA [b0185] | -
Malonyl-CoA-ACP transacylase | Acyl carrier protein + Malonyl CoA ⇌ Coenzyme A + Malonyl-[acyl-carrier protein] | cytosol | 2.3.1.-, 2.3.1.0, 2.3.1.39 | acpP [b1094] and fabD [b1092] | -
Beta-ketoacyl-ACP synthase | Acetyl-ACP + H+ + Malonyl-[acyl-carrier protein] → Acyl carrier protein + Acetoacetyl-ACP + CO2 | cytosol | 2.3.1.-, 2.3.1.179, 2.3.1.180 | fabB [b2323] or fabF [b1095] | -
Acetyl-CoA ACP transacylase | Acyl carrier protein + Acetyl-CoA ⇌ Acetyl-ACP + Coenzyme A | cytosol | 2.3.1.-, 2.3.1.179, 2.3.1.180 | acpP [b1094] and fabH [b1091] | -
Beta-ketoacyl-ACP synthase (2) | Acetyl-CoA + H+ + Malonyl-[acyl-carrier protein] → Acetoacetyl-ACP + CO2 + Coenzyme A | cytosol | 2.3.1.180 | fabH [b1091] | -
Malonyl-ACP decarboxylase | H+ + Malonyl-[acyl-carrier protein] → Acetyl-ACP + CO2 | cytosol | 2.3.1, 4.1.1.87 | fabB [b2323] | -
Acetyl-CoA:oxalate CoA-transferase | Acetyl-CoA + Oxalate ⇌ Acetate + Oxalyl-CoA | cytosol | - | yfdE [b2371] | -
Acyl-CoA dehydrogenase (octadecanoyl-CoA) | Flavin adenine dinucleotide oxidized + Stearoyl-CoA (n-C18:0CoA) ⇌ Flavin adenine dinucleotide reduced + Trans-Octadec-2-enoyl-CoA | cytosol | - | fadE [b0221] | -
3-cis-2-trans-enoyl-CoA isomerase | Octadecenoyl-CoA (n-C18:1CoA) ⇌ Trans-Octadec-2-enoyl-CoA | cytosol | 5.3.3.8 | fadB [b3846] | -
3-hydroxyacyl-CoA dehydratase (3-hydroxyoctadecanoyl-CoA) | (S)-3-Hydroxyoctadecanoyl-CoA ⇌ H2O + Trans-Octadec-2-enoyl-CoA | cytosol | 4.2.1.134, 4.2.1.17 | fadJ [b2341] or fadB [b3846] | -
3-hydroxyacyl-CoA dehydrogenase (3-oxooctadecanoyl-CoA), peroxisomal | 3-Oxooctadecanoyl-CoA + H+ + Nicotinamide adenine dinucleotide - reduced ⇌ (S)-3-Hydroxyoctadecanoyl-CoA + Nicotinamide adenine dinucleotide | cytosol | 1.1.1.35 | fadB [b3846] or fadJ [b2341] | -

Genes: atoB, fadI, fadA, accD, accB, accC, accA, fadE, ydiO, acpP, fabH, yfdE, fadB, fadJ, fabB, fabF, fabD

Subsystem: Membrane Lipid Metabolism